Vitamin B6 metabolism in Escherichia coli HM27
Subsystem of AGORA2 Escherichia coli HM27, a genome-scale metabolic model of Escherichia coli HM27, version 2.01. It holds 14 reactions and 22 genes.

- D-Erythrose 4-phosphate + H2O + NAD+ ⇌ 4-Phospho-D-erythronate + 2 H+ + NADH in the cytosol. Erythrose 4-phosphate dehydrogenase (EC 1.2.1.72), encoded by (HM27_RS16565 or HM27_RS15455 or HM27_RS23950) or (WP_000218483.1 or HM27_RS18380).
- 4-Phospho-D-erythronate + NAD+ ⇌ H+ + NADH + 2-Oxo-3-hydroxy-4-phosphobutanoate in the cytosol. Erythronate 4-phosphate (4per) dehydrogenase (EC 1.1.1.290), encoded by HM27_RS20860 or WP_000699136.1.
- L-glutamate + 2-Oxo-3-hydroxy-4-phosphobutanoate ⇌ 2-Oxoglutarate + O-Phospho-4-hydroxy-L-threonine in the cytosol. O-Phospho-4-hydroxy-L-threonine:2-oxoglutarate aminotransferase (EC 2.6.1.52), encoded by HM27_RS22035.
- H2O + O-Phospho-4-hydroxy-L-threonine → 4-Hydroxy-L-threonine + phosphate in the cytosol. 4-Hydroxy-L-threonine synthase (EC 4.2.3.1), encoded by WP_000781063.1 or HM27_RS02660.
- NAD+ + O-Phospho-4-hydroxy-L-threonine ⇌ 2-Amino-3-oxo-4-phosphonooxybutyrate + H+ + NADH in the cytosol. NAD-dependent threonine 4-phosphate dehydrogenase (EC 1.1.1.262), encoded by (WP_000241229.1 or HM27_RS05740 or HM27_RS02930 or WP_001059575.1) or (WP_000241229.1 or HM27_RS05740 or HM27_RS02930 or WP_001059575.1).
- 2-Amino-3-oxo-4-phosphonooxybutyrate + H+ → 3-Amino-2-oxopropyl phosphate + CO2 in the cytosol. 4-hydroxythreonine-4-phosphate dehydrogenase (EC 1.1.1.262), encoded by WP_000241229.1 or WP_001059575.1 or HM27_RS02930 or HM27_RS05740.
- 3-Amino-2-oxopropyl phosphate + 1-deoxy-D-xylulose 5-phosphate → 2 H2O + H+ + Pyridoxine 5-phosphate + phosphate in the cytosol. pyridoxine 5-phosphate synthase (EC 2.6.99.2), encoded by WP_001467875.1 or HM27_RS10865.
- O2 + Pyridoxine 5-phosphate → Hydrogen peroxide + Pyridoxal 5-phosphate in the cytosol. Pyridoxine 5-Phosphate Oxidase (EC 1.4.3.5), encoded by HM27_RS04085.
- NAD+ + Pyridoxine 5-phosphate → H+ + NADH + Pyridoxal 5-phosphate in the cytosol. pyridoxine 5-phosphate oxidase (anaerboic (EC 1.4.3.5), no gene assigned.
- NAD+ + O-Phospho-4-hydroxy-L-threonine ⇌ 3-Amino-2-oxopropyl phosphate + CO2 + NADH in the cytosol. 4-(phosphonooxy)threonine:NAD oxidoreductase, encoded by WP_000241229.1 or HM27_RS05740 or HM27_RS02930 or WP_001059575.1.
- ATP + Pyridoxamine → ADP + H+ + Pyridoxamine 5-phosphate in the cytosol. Pyridoxamine Kinase (EC 2.7.1.35), encoded by (HM27_RS03570 or WP_001296097.1 or HM27_RS04075) or (WP_000241659.1 or HM27_RS02655).
- H2O + O2 + Pyridoxamine 5-phosphate → Hydrogen peroxide + Ammonium + Pyridoxal 5-phosphate in the cytosol. Pyridoxamine 5-Phosphate Oxidase (EC 1.4.3.5), encoded by HM27_RS04085.
- ATP + Pyridoxal → ADP + H+ + Pyridoxal 5-phosphate in the cytosol. Pyridoxal Kinase (EC 2.7.1.35), encoded by (HM27_RS03570 or HM27_RS04075 or WP_001296097.1) or (HM27_RS02655 or WP_000241659.1).
- ATP + Pyridoxine → ADP + H+ + Pyridoxine 5-phosphate in the cytosol. Pyridoxine Kinase (EC 2.7.1.35), encoded by (HM27_RS04075 or WP_001296097.1 or HM27_RS03570) or (HM27_RS02655 or WP_000241659.1).